Lipoic acid metabolism in Geodermatophilus obscurus (strain ATCC 25078 / DSM 43160 / JCM 3152 / G-20)
Subsystem of Path2Models BMID000000141838, a genome-scale metabolic model of Geodermatophilus obscurus (strain ATCC 25078 / DSM 43160 / JCM 3152 / G-20). It holds 4 reactions and 2 genes.
The model assigns no subsystems; reactions are grouped by the KEGG pathway of their KEGG reaction, so a group may be only a fragment of its pathway. Arrows are two-way because the pipeline did not curate directions.

1. protein N6-(octanoyl)lysine:sulfur sulfurtransferase (MNXR60506_i), EC 2.8.1.8
   2 5'-deoxyadenosine + 2 L-methionine zwitterion + a [lipoyl-carrier protein] N6-lipoyl-L-lysine <-> 2 S-adenosyl-L-methionine + Protein N6-(octanoyl)lysine + 2 a sulfur acceptor  (intracellular)
   Genes: Gobs_3370
   KEGG R07767

2. octanoyl-[acp]:protein N6-octanoyltransferase (MNXR48828_i), EC 2.3.1.181
   apoprotein + octanoyl-[acyl-carrier protein] <-> Protein N6-(octanoyl)lysine + holo-[acyl-carrier protein]  (intracellular)
   Genes: Gobs_3366
   KEGG R07766

3. lipoyl-[acp]:protein N6-lipoyltransferase (MNXR60508_i), EC 2.3.1.181
   holo-[acyl-carrier protein] + a [lipoyl-carrier protein] N6-lipoyl-L-lysine <-> Lipoyl-[acp] + apoprotein  (intracellular)
   Genes: Gobs_3366
   KEGG R07769

4. octanoyl-[acp]:sulfur sulfurtransferase (MNXR60507_i), EC 2.8.1.8
   2 5'-deoxyadenosine + 2 L-methionine zwitterion + Lipoyl-[acp] <-> 2 S-adenosyl-L-methionine + 2 a sulfur acceptor + octanoyl-[acyl-carrier protein]  (intracellular)
   Genes: Gobs_3370
   KEGG R07768